# Carbapenem biosynthesis - Burkholderia mallei 2002734299
KEGG pathway bmab00332
Organism: Burkholderia mallei 2002734299 (Prokaryotes > Bacteria > Betaproteobacteria > Burkholderia)
Projected from a reference pathway through KEGG orthologs, so not all of it need apply to this organism.
Class: Metabolism > Biosynthesis of other secondary metabolites

## Reactions
L-Glutamate => L-Glutamyl 5-phosphate. ATP + L-Glutamate <=> ADP + L-Glutamyl 5-phosphate (R00239, EC 2.7.2.11). Catalysed by glutamate 5-kinase: proB (BM45_2683).
L-Glutamyl 5-phosphate => L-Glutamate 5-semialdehyde. L-Glutamate 5-semialdehyde + Orthophosphate + NADP+ <=> L-Glutamyl 5-phosphate + NADPH + H+ (R03313, EC 1.2.1.41). Catalysed by glutamate-5-semialdehyde dehydrogenase: proA (BM45_2610).
